One subsystem of Model Exported from COBRA Toolbox (emilpaulitz/PCM), a genome-scale metabolic model of an organism or community that the file does not name: 7 reactions and 7 genes.

1. APS reductase, EC 1.8.4.9
   2 Glutathione + Adenosine 5-phosphosulfate => Adenosine 5-monophosphate + 2 H+, proton + Sulfite + Glutathione disulfide  (chloroplast)
   Genes: ATAre_1_1G54200

2. ATP sulfurylase, EC 2.7.7.4
   Adenosine 5-triphosphate + H+, proton + Sulfate => Diphosphate, Pyrophosphate + Adenosine 5-phosphosulfate  (chloroplast)
   Genes: ATAre_1_3G31960

3. APS reductase, EC 1.8.4.9
   2 Glutathione + Adenosine 5-phosphosulfate => Adenosine 5-monophosphate + 2 H+, proton + Sulfite + Glutathione disulfide  (chloroplast)
   Genes: ATAre_1_4G14790

4. ATP sulfurylase, EC 2.7.7.4
   Adenosine 5-triphosphate + H+, proton + Sulfate => Diphosphate, Pyrophosphate + Adenosine 5-phosphosulfate  (chloroplast)
   Genes: ATAre_1_4G21620

5. APS reductase, EC 1.8.4.9
   2 Glutathione + Adenosine 5-phosphosulfate => Adenosine 5-monophosphate + 2 H+, proton + Sulfite + Glutathione disulfide  (chloroplast)
   Genes: ATAre_1_4G28830

6. ATP sulfurylase, EC 2.7.7.4
   Adenosine 5-triphosphate + H+, proton + Sulfate => Diphosphate, Pyrophosphate + Adenosine 5-phosphosulfate  (chloroplast)
   Genes: ATAre_1_5G42220

7. SO3 reductase, EC 1.8.7.1
   7 H+, proton + Sulfite + 6 Reduced ferredoxin => 3 H2O, water + 6 Oxidized ferredoxin + Hydrosulfide  (chloroplast)
   Genes: ATAre_1_5G13410

Genes: ATAre_1_1G54200, ATAre_1_4G14790, ATAre_1_4G28830, ATAre_1_3G31960, ATAre_1_4G21620, ATAre_1_5G42220, ATAre_1_5G13410

Subsystem: MetaCyc:assimilatory sulfate reduction II